# Galactose metabolism - Methanosarcina siciliae T4/M
KEGG pathway msw00052
Organism: Methanosarcina siciliae T4/M (Prokaryotes > Archaea > Methanobacteriota > Methanosarcina)
Derived from the reference map by orthology, which does not show that the pathway is active here.
Class: Metabolism > Carbohydrate metabolism

## Galactose degradation, Leloir pathway, galactose => alpha-D-glucose-1P (module M00632, partly present)
(1) D-Galactose => alpha-D-Galactose. Reaction R10619. No gene is listed for this step.
(2) alpha-D-Galactose => alpha-D-Galactose 1-phosphate. Reaction R01092. No gene is listed for this step.
(3) alpha-D-Galactose 1-phosphate + UDP-glucose <=> UDP-alpha-D-galactose + D-Glucose 1-phosphate. UDP-glucose + alpha-D-Galactose 1-phosphate <=> D-Glucose 1-phosphate + UDP-alpha-D-galactose (R00955, EC 2.7.7.12). Catalysed by UDPglucose--hexose-1-phosphate uridylyltransferase: MSSIT_3088.
(4) UDP-alpha-D-galactose <=> UDP-glucose. UDP-glucose <=> UDP-alpha-D-galactose (R00291, EC 5.1.3.2). Catalysed by UDP-glucose 4-epimerase: MSSIT_0528, MSSIT_3792, MSSIT_2884, MSSIT_3727.

## Further reactions
D-Glucose 1-phosphate <=> UDP-glucose. UTP + D-Glucose 1-phosphate <=> Diphosphate + UDP-glucose (R00289, EC 2.7.7.9). Catalysed by UTP--glucose-1-phosphate uridylyltransferase: MSSIT_3726.
D-Glucose 1-phosphate <=> alpha-D-Glucose 6-phosphate (R00959, EC 5.4.2.2). Catalysed by phosphomannomutase / phosphoglucomutase: MSSIT_0200.
